Biosynthesis of nucleotide sugars - Pseudomonas avellanae
KEGG pathway pavl01250
Organism: Pseudomonas avellanae (Prokaryotes > Bacteria > other Gammaproteobacteria > Pseudomonas)
Projected from a reference pathway through KEGG orthologs, so not all of it need apply to this organism.
Class: Pathway map

[UDP-MurNAc biosynthesis, Fru-6P => UDP-MurNAc (module M00995, complete in this genome)]
1. D-Fructose 6-phosphate => D-Glucosamine 6-phosphate. L-Glutamine + D-Fructose 6-phosphate <=> L-Glutamate + D-Glucosamine 6-phosphate (R00768, EC 2.6.1.16). Catalysed by glutamine---fructose-6-phosphate transaminase (isomerizing): glmS (BKM03_29795).
2. D-Glucosamine 6-phosphate => alpha-D-Glucosamine 1-phosphate. alpha-D-Glucosamine 1-phosphate <=> D-Glucosamine 6-phosphate (R02060, EC 5.4.2.10). Catalysed by phosphoglucosamine mutase: BKM03_24250.
3. alpha-D-Glucosamine 1-phosphate => N-Acetyl-alpha-D-glucosamine 1-phosphate. Acetyl-CoA + alpha-D-Glucosamine 1-phosphate <=> CoA + N-Acetyl-alpha-D-glucosamine 1-phosphate (R05332, EC 2.3.1.157). Catalysed by bifunctional UDP-N-acetylglucosamine pyrophosphorylase / glucosamine-1-phosphate N-acetyltransferase: BKM03_23115, glmU (BKM03_29810).
4. N-Acetyl-alpha-D-glucosamine 1-phosphate => UDP-N-acetyl-alpha-D-glucosamine. UTP + N-Acetyl-alpha-D-glucosamine 1-phosphate <=> Diphosphate + UDP-N-acetyl-alpha-D-glucosamine (R00416, EC 2.7.7.23). Catalysed by bifunctional UDP-N-acetylglucosamine pyrophosphorylase / glucosamine-1-phosphate N-acetyltransferase: BKM03_23115, glmU.
5. UDP-N-acetyl-alpha-D-glucosamine => UDP-N-acetyl-3-(1-carboxyvinyl)-D-glucosamine. Phosphoenolpyruvate + UDP-N-acetyl-alpha-D-glucosamine <=> UDP-N-acetyl-3-(1-carboxyvinyl)-D-glucosamine + Orthophosphate (R00660, EC 2.5.1.7). Catalysed by UDP-N-acetylglucosamine 1-carboxyvinyltransferase: murA (BKM03_23970).
6. UDP-N-acetyl-3-(1-carboxyvinyl)-D-glucosamine => UDP-N-acetylmuramate. UDP-N-acetylmuramate + NAD+ <=> UDP-N-acetyl-3-(1-carboxyvinyl)-D-glucosamine + NADH + H+ (R03191, EC 1.3.1.98). Catalysed by UDP-N-acetylmuramate dehydrogenase: BKM03_09800. Alternatively: UDP-N-acetylmuramate + NADP+ <=> UDP-N-acetyl-3-(1-carboxyvinyl)-D-glucosamine + NADPH + H+ (R03192, EC 1.3.1.98). Catalysed by UDP-N-acetylmuramate dehydrogenase: BKM03_09800.

[CMP-KDO biosynthesis, ribulose-5P => CMP-KDO (module M00063, complete in this genome)]
1. D-Ribulose 5-phosphate => D-Arabinose 5-phosphate. D-Arabinose 5-phosphate <=> D-Ribulose 5-phosphate (R01530, EC 5.3.1.13). Catalysed by arabinose-5-phosphate isomerase: BKM03_24005.
2. D-Arabinose 5-phosphate => 3-Deoxy-D-manno-octulosonate 8-phosphate. 3-Deoxy-D-manno-octulosonate 8-phosphate + Orthophosphate <=> Phosphoenolpyruvate + D-Arabinose 5-phosphate + H2O (R03254, EC 2.5.1.55). Catalysed by 2-dehydro-3-deoxyphosphooctonate aldolase (KDO 8-P synthase): BKM03_08690.
3. 3-Deoxy-D-manno-octulosonate 8-phosphate => 3-Deoxy-D-manno-octulosonate. 3-Deoxy-D-manno-octulosonate 8-phosphate + H2O <=> 3-Deoxy-D-manno-octulosonate + Orthophosphate (R03350, EC 3.1.3.45). Catalysed by 3-deoxy-D-manno-octulosonate 8-phosphate phosphatase (KDO 8-P phosphatase): BKM03_24010.
4. 3-Deoxy-D-manno-octulosonate => CMP-3-deoxy-D-manno-octulosonate. CTP + 3-Deoxy-D-manno-octulosonate <=> Diphosphate + CMP-3-deoxy-D-manno-octulosonate (R03351, EC 2.7.7.38). Catalysed by 3-deoxy-manno-octulosonate cytidylyltransferase (CMP-KDO synthetase): BKM03_09795.

[dTDP-L-Rha biosynthesis, Glc-1P => dTDP-L-Rha (module M00793, complete in this genome)]
1. D-Glucose 1-phosphate => dTDP-glucose. dTTP + D-Glucose 1-phosphate <=> Diphosphate + dTDP-glucose (R02328, EC 2.7.7.24). Catalysed by glucose-1-phosphate thymidylyltransferase: rfbA (BKM03_06300).
2. dTDP-glucose => dTDP-4-oxo-6-deoxy-D-glucose. dTDP-glucose <=> dTDP-4-oxo-6-deoxy-D-glucose + H2O (R06513, EC 4.2.1.46). Catalysed by dTDP-glucose 4,6-dehydratase: rfbB (BKM03_28630).
3. dTDP-4-oxo-6-deoxy-D-glucose <=> dTDP-4-dehydro-beta-L-rhamnose (R06514, EC 5.1.3.13). Catalysed by dTDP-4-dehydrorhamnose 3,5-epimerase: rfbC (BKM03_28635).
4. dTDP-4-dehydro-beta-L-rhamnose => dTDP-L-rhamnose. dTDP-L-rhamnose + NADP+ <=> dTDP-4-dehydro-beta-L-rhamnose + NADPH + H+ (R02777, EC 1.1.1.133). Catalysed by dTDP-4-dehydrorhamnose reductase: BKM03_03950, BKM03_06305.

[UDP-MurNAc biosynthesis, anhMurNAc => UDP-MurNAc (module M00996, complete in this genome)]
1. 1,6-Anhydro-N-acetyl-beta-muramate => N-Acetylmuramic acid 6-phosphate. ATP + 1,6-Anhydro-N-acetyl-beta-muramate + H2O <=> ADP + N-Acetylmuramic acid 6-phosphate (R12755, EC 2.7.1.170). Catalysed by anhydro-N-acetylmuramic acid kinase: BKM03_03395.
2. N-Acetylmuramic acid 6-phosphate => N-Acetylmuramate. N-Acetylmuramic acid 6-phosphate + H2O <=> N-Acetylmuramate + Orthophosphate (R11785, EC 3.1.3.105). Catalysed by N-acetyl-D-muramate 6-phosphate phosphatase: mupP (BKM03_21040).
3. N-Acetylmuramate => N-Acetylmuramic acid alpha-1-phosphate. N-Acetylmuramate + ATP <=> N-Acetylmuramic acid alpha-1-phosphate + ADP (R11024, EC 2.7.1.221). Catalysed by N-acetylmuramate 1-kinase: BKM03_03120.
4. N-Acetylmuramic acid alpha-1-phosphate => UDP-N-acetylmuramate. N-Acetylmuramic acid alpha-1-phosphate + UTP <=> UDP-N-acetylmuramate + Diphosphate (R11025, EC 2.7.7.99). Catalysed by N-acetyl-alpha-D-muramate 1-phosphate uridylyltransferase: BKM03_03125.

[UDP-QuiNAc biosynthesis, UDP-GlcNAc => UDP-QuiNAc (module M01009, complete in this genome)]
1. UDP-N-acetyl-alpha-D-glucosamine => UDP-2-acetamido-4-dehydro-2,6-dideoxyglucose. UDP-N-acetyl-alpha-D-glucosamine <=> UDP-2-acetamido-4-dehydro-2,6-dideoxyglucose + H2O (R10266, EC 4.2.1.135). Catalysed by UDP-N-acetylglucosamine 4,6-dehydratase: BKM03_20965.
2. UDP-2-acetamido-4-dehydro-2,6-dideoxyglucose => UDP-2-acetamido-2,6-dideoxy-alpha-D-glucose. UDP-2-acetamido-4-dehydro-2,6-dideoxyglucose + NADPH + H+ <=> UDP-2-acetamido-2,6-dideoxy-alpha-D-glucose + NADP+ (R12556, EC 1.1.1.426). Catalysed by UDP-N-acetyl-alpha-D-quinovosamine dehydrogenase: BKM03_20975. Alternatively: UDP-2-acetamido-4-dehydro-2,6-dideoxyglucose + NADH + H+ <=> UDP-2-acetamido-2,6-dideoxy-alpha-D-glucose + NAD+ (R12760, EC 1.1.1.426). Catalysed by UDP-N-acetyl-alpha-D-quinovosamine dehydrogenase: BKM03_20975.

[GDP-Man biosynthesis, Fru-6P => GDP-Man (module M01000, complete in this genome)]
1. D-Fructose 6-phosphate <=> D-Mannose 6-phosphate. D-Mannose 6-phosphate <=> D-Fructose 6-phosphate (R00772, EC 5.3.1.8). Catalysed by mannose-1-phosphate guanylyltransferase / mannose-6-phosphate isomerase: BKM03_06965, BKM03_11565.
2. D-Mannose 6-phosphate <=> D-Mannose 1-phosphate (R01818, EC 5.4.2.8). Catalysed by phosphomannomutase / phosphoglucomutase: BKM03_00670.
3. D-Mannose 1-phosphate => GDP-mannose. GTP + D-Mannose 1-phosphate <=> Diphosphate + GDP-mannose (R00885, EC 2.7.7.13). Catalysed by mannose-1-phosphate guanylyltransferase: BKM03_06325; mannose-1-phosphate guanylyltransferase / mannose-6-phosphate isomerase: BKM03_06965, BKM03_11565.

[GDP-D-Rha biosynthesis, GDP-Man => GDP-D-Rha (module M01018, complete in this genome)]
1. GDP-mannose => GDP-4-dehydro-6-deoxy-D-mannose. GDP-mannose <=> GDP-4-dehydro-6-deoxy-D-mannose + H2O (R00888, EC 4.2.1.47). Catalysed by GDPmannose 4,6-dehydratase: gmd (BKM03_05920), gmd (BKM03_06235).
2. GDP-4-dehydro-6-deoxy-D-mannose => GDP-6-deoxy-D-mannose. GDP-6-deoxy-D-mannose + NAD+ <=> GDP-4-dehydro-6-deoxy-D-mannose + NADH + H+ (R03397, EC 1.1.1.281). Catalysed by GDP-4-dehydro-6-deoxy-D-mannose reductase: BKM03_05930. Alternatively: GDP-6-deoxy-D-mannose + NADP+ <=> GDP-4-dehydro-6-deoxy-D-mannose + NADPH + H+ (R03399, EC 1.1.1.281). Catalysed by GDP-4-dehydro-6-deoxy-D-mannose reductase: BKM03_05930.

[GDP-6-deoxy-Tal biosynthesis, GDP-Man => GDP-6-deoxy-Tal (module M01019, complete in this genome)]
1. GDP-mannose => GDP-4-dehydro-6-deoxy-D-mannose. Reaction R00888 (gmd), as in step 1 of module M01018.
2. GDP-4-dehydro-6-deoxy-D-mannose => GDP-6-deoxy-D-talose. GDP-6-deoxy-D-talose + NAD+ <=> GDP-4-dehydro-6-deoxy-D-mannose + NADH + H+ (R03396, EC 1.1.1.135). Catalysed by GDP-6-deoxy-D-talose 4-dehydrogenase: BKM03_06230. Alternatively: GDP-6-deoxy-D-talose + NADP+ <=> GDP-4-dehydro-6-deoxy-D-mannose + NADPH + H+ (R03398, EC 1.1.1.135). Catalysed by GDP-6-deoxy-D-talose 4-dehydrogenase: BKM03_06230.

[ADP-LDmanHep biosynthesis, sedoheptulose-7P => ADP-LDmanHep (module M00064, partly present)]
1. Sedoheptulose 7-phosphate <=> D-glycero-beta-D-manno-Heptose 7-phosphate (R05645, EC 5.3.1.28). Catalysed by D-sedoheptulose 7-phosphate isomerase: BKM03_23860.
2. D-glycero-beta-D-manno-Heptose 7-phosphate => D-glycero-beta-D-manno-Heptose 1,7-bisphosphate. ATP + D-glycero-beta-D-manno-Heptose 7-phosphate <=> ADP + D-glycero-beta-D-manno-Heptose 1,7-bisphosphate (R05646, EC 2.7.1.167). Catalysed by D-beta-D-heptose 7-phosphate kinase / D-beta-D-heptose 1-phosphate adenosyltransferase: BKM03_26200.
3. D-glycero-beta-D-manno-Heptose 1,7-bisphosphate => D-glycero-beta-D-manno-Heptose 1-phosphate. D-glycero-beta-D-manno-Heptose 1,7-bisphosphate + H2O <=> D-glycero-beta-D-manno-Heptose 1-phosphate + Orthophosphate (R05647, EC 3.1.3.82). Catalysed by D-glycero-D-manno-heptose 1,7-bisphosphate phosphatase: BKM03_00095.
4. D-glycero-beta-D-manno-Heptose 1-phosphate => ADP-D-glycero-beta-D-manno-heptose. ATP + D-glycero-beta-D-manno-Heptose 1-phosphate <=> Diphosphate + ADP-D-glycero-beta-D-manno-heptose (R05644, EC 2.7.7.70). Catalysed by D-beta-D-heptose 7-phosphate kinase / D-beta-D-heptose 1-phosphate adenosyltransferase: BKM03_26200.
5. ADP-D-glycero-beta-D-manno-heptose => ADP-L-glycero-beta-D-manno-heptose. Reaction R05176. No gene is listed for this step.

[CDP-Abe biosynthesis, Glc-1P => CDP-Abe (module M01030, partly present)]
1. D-Glucose 1-phosphate => CDP-glucose. CTP + D-Glucose 1-phosphate <=> Diphosphate + CDP-glucose (R00956, EC 2.7.7.33). Catalysed by glucose-1-phosphate cytidylyltransferase: rfbF (BKM03_06275).
2. CDP-glucose => CDP-4-dehydro-6-deoxy-D-glucose. CDP-glucose <=> CDP-4-dehydro-6-deoxy-D-glucose + H2O (R02426, EC 4.2.1.45). Catalysed by CDP-glucose 4,6-dehydratase: rfbG (BKM03_06260).
3. CDP-4-dehydro-6-deoxy-D-glucose => CDP-4-dehydro-3,6-dideoxy-D-glucose. CDP-4-dehydro-3,6-dideoxy-D-glucose + NAD+ + H2O <=> CDP-4-dehydro-6-deoxy-D-glucose + NADH + H+ (R03391, EC 1.17.1.1). Catalysed by CDP-4-dehydro-6-deoxyglucose reductase, E3: BKM03_27570. Alternatively: CDP-4-dehydro-3,6-dideoxy-D-glucose + NADP+ + H2O <=> CDP-4-dehydro-6-deoxy-D-glucose + NADPH + H+ (R03392, EC 1.17.1.1). Catalysed by CDP-4-dehydro-6-deoxyglucose reductase, E3: BKM03_27570.
4. CDP-4-dehydro-3,6-dideoxy-D-glucose => CDP-abequose. Reaction R08711. No gene is listed for this step.

[Und-P-alpha-L-Ara4N biosynthesis, UDP-Glc => UDP-L-Ara4FN => Und-P-alpha-L-Ara4N (module M00761, partly present)]
1. UDP-glucose => UDP-glucuronate. UDP-glucose + H2O + 2 NAD+ <=> UDP-glucuronate + 2 NADH + 2 H+ (R00286, EC 1.1.1.22). Catalysed by UDPglucose 6-dehydrogenase: BKM03_14575.
2. UDP-glucuronate => UDP-L-Ara4O. UDP-glucuronate + NAD+ <=> UDP-L-Ara4O + CO2 + NADH + H+ (R07658, EC 1.1.1.305). Catalysed by UDP-4-amino-4-deoxy-L-arabinose formyltransferase / UDP-glucuronic acid dehydrogenase (UDP-4-keto-hexauronic acid decarboxylating): BKM03_14600.
3. UDP-L-Ara4O => UDP-L-Ara4N. Reaction R07659. No gene is listed for this step.
4. UDP-L-Ara4N => UDP-L-Ara4FN. 10-Formyltetrahydrofolate + UDP-L-Ara4N <=> Tetrahydrofolate + UDP-L-Ara4FN (R07660, EC 2.1.2.13). Catalysed by UDP-4-amino-4-deoxy-L-arabinose formyltransferase / UDP-glucuronic acid dehydrogenase (UDP-4-keto-hexauronic acid decarboxylating): BKM03_14600.
5. UDP-L-Ara4FN => Undecaprenyl phosphate alpha-L-Ara4FN. UDP-L-Ara4FN + di-trans,poly-cis-Undecaprenyl phosphate <=> Undecaprenyl phosphate alpha-L-Ara4FN + UDP (R07661, EC 2.4.2.53). Catalysed by undecaprenyl-phosphate 4-deoxy-4-formamido-L-arabinose transferase: BKM03_14605.
6. Undecaprenyl phosphate alpha-L-Ara4FN => Undecaprenyl phosphate alpha-L-Ara4N. Undecaprenyl phosphate alpha-L-Ara4FN + H2O <=> Undecaprenyl phosphate alpha-L-Ara4N + Formate (R07662, EC 3.5.1.-). Catalysed by undecaprenyl phosphate-alpha-L-ara4FN deformylase: BKM03_14595.

[UDP-Glc biosynthesis, Glc => UDP-Glc (module M00549, partly present)]
1. alpha-D-Glucose => alpha-D-Glucose 6-phosphate. Reaction R01786 or R02189. No gene is listed for this step.
2. alpha-D-Glucose 6-phosphate => D-Glucose 1-phosphate. D-Glucose 1-phosphate <=> alpha-D-Glucose 6-phosphate (R00959, EC 5.4.2.2). Catalysed by phosphoglucomutase: BKM03_13780; phosphomannomutase / phosphoglucomutase: BKM03_00670.
3. D-Glucose 1-phosphate => UDP-glucose. UTP + D-Glucose 1-phosphate <=> Diphosphate + UDP-glucose (R00289, EC 2.7.7.9). Catalysed by UTP--glucose-1-phosphate uridylyltransferase: galU (BKM03_13540).

[GDP-DDmanHep biosynthesis, sedoheptulose-7P => GDP-DDmanHep (module M01028, partly present)]
1. Sedoheptulose 7-phosphate <=> D-glycero-alpha-D-manno-Heptose 7-phosphate (R09769, EC 5.3.1.28). Catalysed by D-sedoheptulose 7-phosphate isomerase: BKM03_23860.
2. D-glycero-alpha-D-manno-Heptose 7-phosphate => D-glycero-alpha-D-manno-Heptose 1,7-bisphosphate. Reaction R09770. No gene is listed for this step.
3. D-glycero-alpha-D-manno-Heptose 1,7-bisphosphate => D-glycero-alpha-D-manno-Heptose 1-phosphate. D-glycero-alpha-D-manno-Heptose 1,7-bisphosphate + H2O <=> D-glycero-alpha-D-manno-Heptose 1-phosphate + Orthophosphate (R09771, EC 3.1.3.83). Catalysed by D-glycero-D-manno-heptose 1,7-bisphosphate phosphatase: BKM03_00095.
4. D-glycero-alpha-D-manno-Heptose 1-phosphate => GDP-D-glycero-alpha-D-manno-heptose. Reaction R09772. No gene is listed for this step.

[Further reactions]
* UDP-N-acetyl-alpha-D-glucosamine <=> UDP-N-acetyl-D-mannosamine (R00420, EC 5.1.3.14). Catalysed by UDP-N-acetylglucosamine 2-epimerase (non-hydrolysing): BKM03_06815.
* UDP-glucose <=> UDP-alpha-D-galactose (R00291, EC 5.1.3.2). Catalysed by UDP-glucose 4-epimerase: BKM03_03955.
* GDP-mannose => GDP-D-mannuronate. GDP-mannose + H2O + 2 NAD+ <=> GDP-D-mannuronate + 2 NADH + 2 H+ (R00880, EC 1.1.1.132). Catalysed by GDP-mannose 6-dehydrogenase: BKM03_07020.
* alpha-D-Glucose 6-phosphate <=> D-Fructose 6-phosphate (R13199, EC 5.3.1.9). Catalysed by glucose-6-phosphate isomerase: BKM03_05650.
* N-Acetyl-D-glucosamine => N-Acetyl-alpha-D-glucosamine 1-phosphate. N-Acetyl-D-glucosamine + ATP <=> N-Acetyl-alpha-D-glucosamine 1-phosphate + ADP (R08968, EC 2.7.1.162, 2.7.1.-). Catalysed by N-acetylmuramate 1-kinase: BKM03_03120.
* D-Fructose => D-Fructose 6-phosphate. ATP + D-Fructose <=> ADP + D-Fructose 6-phosphate (R00760, EC 2.7.1.4). Catalysed by fructokinase: BKM03_15735.

[Modules complete in this genome]
* CMP-KDO biosynthesis, ribulose-5P => CMP-KDO (M00063)
* dTDP-L-Rha biosynthesis, Glc-1P => dTDP-L-Rha (M00793)
* UDP-GlcNAc biosynthesis, prokaryotes, Fru-6P => UDP-GlcNAc (M00909)
* UDP-MurNAc biosynthesis, Fru-6P => UDP-MurNAc (M00995)
* UDP-QuiNAc biosynthesis, UDP-GlcNAc => UDP-QuiNAc (M01009)
* UDP-MurNAc biosynthesis, anhMurNAc => UDP-MurNAc (M00996)
* GDP-Man biosynthesis, Fru-6P => GDP-Man (M01000)
* GDP-D-Rha biosynthesis, GDP-Man => GDP-D-Rha (M01018)
* GDP-6-deoxy-Tal biosynthesis, GDP-Man => GDP-6-deoxy-Tal (M01019)
